A KEGG organism pathway
Organism: Geobacter sp. 60473 (Prokaryotes > Bacteria > Thermodesulfobacteriota > Geobacter)
Genes are placed on KEGG's reference pathway by orthology. The organism may not use every step.
Only part of this genome's gene assignments is listed here.

[Reactions]
2,4-Diamino-6-nitrotoluene <=> 2,4-Diamino-6-hydroxylaminotoluene (R08034, EC 1.12.99.6, 1.2.7.4). Catalysed by anaerobic carbon-monoxide dehydrogenase catalytic subunit: cooS (GEO60473_15420); hydrogenase small subunit: GEO60473_03890.

This pathway is Nitrotoluene degradation - Geobacter sp. 60473.
KEGG pathway gec00633
Class: Metabolism > Xenobiotics biodegradation and metabolism
